Organism: Homo sapiens
Category: Metabolic

## Description
A triglyceride (TG, triacylglycerol, TAG, or triacylglyceride) is an ester derived from glycerol and three fatty acids. Triglycerides are the main constituents of body fat in humans and other animals, as well as vegetable fat. They are also present in the blood to enable the bidirectional transference of adipose fat and blood glucose from the liver, and are a major component of human skin oils. (Wikipedia) De novo biosynthesis of triglycerides is also known as the phosphatidic acid pathway, and it is mainly associated with the liver and adipose tissue. All membrane-localized enzymes are coloured dark green in the image. First, dihydroxyacetone phosphate (or glycerone phosphate) from glycolysis is used by the cytosolic enzyme glycerol-3-phosphate dehydrogenase [NAD(+)] to synthesize sn-glycerol 3-phosphate. Second, the mitochondrial outer membrane enzyme glycerol-3-phosphate acyltransferase esterifies an acyl-group to the sn-1 position of sn-glycerol 3-phosphate to form 1-acyl-sn-glycerol 3-phosphate (lysophosphatidic acid or LPA). The next three steps are localized to the endoplasmic reticulum membrane. The enzyme 1-acyl-sn-glycerol-3-phosphate acyltransferase converts LPA into phosphatidic acid (1,2-diacyl-sn-glycerol 3-phosphate) by esterifying an acyl-group to the sn-2 position of the glycerol backbone. Next, magnesium-dependent phosphatidate phosphatase catalyzes the conversion of phosphatidic acid into diacylglycerol. Last, the enzyme diacylglycerol O-acyltransferase synthesizes triacylglycerol from diacylglycerol and a fatty acyl-CoA.

## Proteins
Glycerol-3-phosphate acyltransferase 1, mitochondrial (GPAM, Q9HCL2); Glycerol-3-phosphate dehydrogenase [NAD(+)], cytoplasmic (GPD1, P21695); 1-acyl-sn-glycerol-3-phosphate acyltransferase alpha (AGPAT1, Q99943); Diacylglycerol O-acyltransferase 1 (DGAT1, O75907); Phosphatidate phosphatase LPIN1 (LPIN1, Q14693)

## Metabolites
Coenzyme A; DG(24:0/18:1(9Z)/0:0); Dihydroxyacetone phosphate; Glycerol 3-phosphate; Hydrogen Ion; LPA(24:0/0:0); NAD; NADH; Oleoyl-CoA; PA(24:0/18:1(9Z)); Phosphate; TG(24:0/18:1(9Z)/18:3(6Z,9Z,12Z)); Tetracosanoyl-CoA; Water; gamma-Linolenoyl-CoA

## Reactions
1. NADH + Dihydroxyacetone phosphate + Hydrogen Ion => NAD + Glycerol 3-phosphate; enzyme: Glycerol-3-phosphate dehydrogenase [NAD(+)], cytoplasmic (GPD1)
2. Tetracosanoyl-CoA + Glycerol 3-phosphate => Coenzyme A + LPA(24:0/0:0); enzyme: Glycerol-3-phosphate acyltransferase 1, mitochondrial (GPAM)
3. Oleoyl-CoA + LPA(24:0/0:0) => Coenzyme A + PA(24:0/18:1(9Z)); enzyme: 1-acyl-sn-glycerol-3-phosphate acyltransferase alpha (AGPAT1)
4. Water + PA(24:0/18:1(9Z)) => DG(24:0/18:1(9Z)/0:0) + Phosphate; enzyme: Phosphatidate phosphatase LPIN1 (LPIN1)
5. DG(24:0/18:1(9Z)/0:0) + gamma-Linolenoyl-CoA => Coenzyme A + TG(24:0/18:1(9Z)/18:3(6Z,9Z,12Z)); enzyme: Diacylglycerol O-acyltransferase 1 (DGAT1)

## Linked pathways
Glycolysis via Dihydroxyacetone phosphate

## References
PMID 18238778, PMID 21873652, PMID 16214399, PMID 8944226, PMID 24549054, PMID 7772607, PMID 14702039, PMID 17974005

Pathway: De Novo Triacylglycerol Biosynthesis TG(24:0/18:1(9Z)/18:3(6Z,9Z,12Z)) (SMP0020292, PW021167)